One subsystem of 861.5 (emmamglass/PATHGENN), a genome-scale metabolic model of Fusobacterium ulcerans: 3 reactions and 5 genes.
The model file names no subsystems; reactions are grouped by the subsystem or pathway that their identifiers have in BiGG, VMH, KEGG or MetaCyc, so a group may be only a fragment of its pathway.
The model names genes by KEGG entries, such as ful:C4N20_07835. These are probably homologs, not this organism's own genes.

1. 3,4-Dihydroxyphenylglycolaldehyde Reductase, EC 1.1.1.1
   3,4-Dihydroxymandelaldehyde + NADH + H+ <-> 3,4-Dihydroxyphenylethyleneglycol + NAD  (cytosol)
   Genes: ful:C4N20_07835 or ajo:RZ95_07805

2. 3-Fumarylpyruvate Fumarylhydrolase, EC 3.7.1.-, 3.7.1.20, 3.7.1.5
   3-Fumarylpyruvate + H2O -> Pyruvate + H+ + Fumarate  (cytosol)
   Genes: aqt:FN924_17550

3. L-Tyrosine Phenol-Lyase (Deaminating; Pyruvate-Forming), EC 4.1.99.2
   H2O + L-Tyrosine -> Phenol + NH3 + Pyruvate  (cytosol)
   Genes: ful:C4N20_11335 or ful:C4N20_00420

Subsystem: Tyrosine metabolism